# Biosynthesis of cofactors - Ochrobactrum sp. BTU1
KEGG pathway occ01240
Organism: Ochrobactrum sp. BTU1 (Prokaryotes > Bacteria > Alphaproteobacteria > Ochrobactrum)
Derived from the reference map by orthology, which does not show that the pathway is active here.
Only part of this genome's gene assignments is listed here.
Class: Pathway map

[Pyrimidine ribonucleotide biosynthesis, UMP => UDP/UTP,CDP/CTP (module M00052, complete in this genome)]
(1) UMP <=> UDP. ATP + UMP <=> ADP + UDP (R00158, EC 2.7.4.22). Catalysed by uridylate kinase: pyrH (KMS41_05795).
(2) UDP <=> UTP. ATP + UDP <=> ADP + UTP (R00156, EC 2.7.4.6). Catalysed by nucleoside-diphosphate kinase: ndk (KMS41_03305).
(3) UTP => CTP. ATP + UTP + Ammonia <=> ADP + Orthophosphate + CTP (R00571, EC 6.3.4.2). Catalysed by CTP synthase: KMS41_05680. Alternatively: ATP + UTP + L-Glutamine + H2O <=> ADP + Orthophosphate + CTP + L-Glutamate (R00573, EC 6.3.4.2). Catalysed by CTP synthase: KMS41_05680.
(4) CTP <=> CDP. ATP + CDP <=> ADP + CTP (R00570, EC 2.7.4.6). Catalysed by nucleoside-diphosphate kinase: ndk.

[Coenzyme A biosynthesis, pantothenate => CoA (module M00120, complete in this genome)]
(1) Pantothenate => D-4'-Phosphopantothenate. ATP + Pantothenate <=> ADP + D-4'-Phosphopantothenate (R03018, EC 2.7.1.33). Catalysed by type I pantothenate kinase: coaA (KMS41_10840).
(2) D-4'-Phosphopantothenate => (R)-4'-Phosphopantothenoyl-L-cysteine. CTP + D-4'-Phosphopantothenate + L-Cysteine <=> CMP + Diphosphate + (R)-4'-Phosphopantothenoyl-L-cysteine (R04231, EC 6.3.2.5). Catalysed by phosphopantothenoylcysteine decarboxylase / phosphopantothenate---cysteine ligase: coaBC (KMS41_08705).
(3) (R)-4'-Phosphopantothenoyl-L-cysteine => Pantetheine 4'-phosphate. (R)-4'-Phosphopantothenoyl-L-cysteine <=> Pantetheine 4'-phosphate + CO2 (R03269, EC 4.1.1.36). Catalysed by phosphopantothenoylcysteine decarboxylase / phosphopantothenate---cysteine ligase: coaBC.
(4) Pantetheine 4'-phosphate => Dephospho-CoA. ATP + Pantetheine 4'-phosphate <=> Diphosphate + Dephospho-CoA (R03035, EC 2.7.7.3). Catalysed by pantetheine-phosphate adenylyltransferase: coaD (KMS41_05425).
(5) Dephospho-CoA => CoA. ATP + Dephospho-CoA <=> ADP + CoA (R00130, EC 2.7.1.24). Catalysed by dephospho-CoA kinase: coaE (KMS41_10745).

[Lipoic acid biosynthesis, plants and bacteria, octanoyl-ACP => dihydrolipoyl-E2/H (module M00881, complete in this genome)]
(1) Octanoyl-[acp] => [Lipoyl-carrier protein E2]-N6-octanoyl-L-lysine. Octanoyl-[acp] + Lipoyl-carrier protein E2 <=> [Lipoyl-carrier protein E2]-N6-octanoyl-L-lysine + Acyl-carrier protein (R12427, EC 2.3.1.181). Catalysed by lipoyl(octanoyl) transferase: lipB (KMS41_13870).
(2) [Lipoyl-carrier protein E2]-N6-octanoyl-L-lysine => Enzyme N6-(dihydrolipoyl)lysine. [Lipoyl-carrier protein E2]-N6-octanoyl-L-lysine + [Fe-S] cluster scaffold protein carrying a [4Fe-4S]2+ cluster + 2 S-Adenosyl-L-methionine + 2 Reduced [2Fe-2S] ferredoxin + 8 H+ <=> Enzyme N6-(dihydrolipoyl)lysine + [Fe-S] cluster scaffold protein + 2 Hydrogen sulfide + 4 Fe2+ + 2 L-Methionine + 2 5'-Deoxyadenosine + 2 Oxidized [2Fe-2S] ferredoxin (R12423, EC 2.8.1.8). Catalysed by lipoyl synthase: lipA (KMS41_05615).
(3) From the substrate of step 1: Octanoyl-[acp] => [Glycine cleavage system H]-N6-octanoyl-L-lysine. Octanoyl-[acp] + Glycine cleavage system H <=> [Glycine cleavage system H]-N6-octanoyl-L-lysine + Acyl-carrier protein (R12428, EC 2.3.1.181). Catalysed by lipoyl(octanoyl) transferase: lipB.
(4) [Glycine cleavage system H]-N6-octanoyl-L-lysine => Dihydrolipoylprotein. [Glycine cleavage system H]-N6-octanoyl-L-lysine + [Fe-S] cluster scaffold protein carrying a [4Fe-4S]2+ cluster + 2 S-Adenosyl-L-methionine + 2 Reduced [2Fe-2S] ferredoxin + 8 H+ <=> Dihydrolipoylprotein + [Fe-S] cluster scaffold protein + 2 Hydrogen sulfide + 4 Fe2+ + 2 L-Methionine + 2 5'-Deoxyadenosine + 2 Oxidized [2Fe-2S] ferredoxin (R12424, EC 2.8.1.8). Catalysed by lipoyl synthase: lipA.

[Glutathione biosynthesis, glutamate => glutathione (module M00118, complete in this genome)]
(1) L-Glutamate => gamma-L-Glutamyl-L-cysteine. ATP + L-Glutamate + L-Cysteine <=> ADP + Orthophosphate + gamma-L-Glutamyl-L-cysteine (R00894, EC 6.3.2.2). Catalysed by glutamate---cysteine ligase: KMS41_17880.
(2) gamma-L-Glutamyl-L-cysteine => Glutathione. ATP + gamma-L-Glutamyl-L-cysteine + Glycine <=> ADP + Orthophosphate + Glutathione (R00497, EC 6.3.2.3). Catalysed by glutathione synthase: gshB (KMS41_11200).

[Heme biosynthesis, plants and bacteria, glutamate => heme (module M00121, partly present)]
(1) L-Glutamate => L-Glutamyl-tRNA(Glu). tRNA(Glu) + L-Glutamate + ATP <=> L-Glutamyl-tRNA(Glu) + Diphosphate + AMP (R05578, EC 6.1.1.17). Catalysed by glutamyl-tRNA synthetase: KMS41_04795, KMS41_05735.
(2) L-Glutamyl-tRNA(Glu) => (S)-4-Amino-5-oxopentanoate. Reaction R04109.
(3) (S)-4-Amino-5-oxopentanoate => 5-Aminolevulinate. 5-Aminolevulinate <=> (S)-4-Amino-5-oxopentanoate (R02272, EC 5.4.3.8). Catalysed by glutamate-1-semialdehyde 2,1-aminomutase: KMS41_22645, KMS41_25350.
(4) 5-Aminolevulinate => Porphobilinogen. 2 5-Aminolevulinate <=> Porphobilinogen + 2 H2O (R00036, EC 4.2.1.24). Catalysed by porphobilinogen synthase: hemB (KMS41_03575).
(5) Porphobilinogen => Hydroxymethylbilane. 4 Porphobilinogen + H2O <=> Hydroxymethylbilane + 4 Ammonia (R00084, EC 2.5.1.61). Catalysed by hydroxymethylbilane synthase: hemC (KMS41_10200).
(6) Hydroxymethylbilane => Uroporphyrinogen III. Reaction R03165.
(7) Uroporphyrinogen III => Coproporphyrinogen III. Uroporphyrinogen III <=> Coproporphyrinogen III + 4 CO2 (R03197, EC 4.1.1.37). Catalysed by uroporphyrinogen decarboxylase: hemE (KMS41_10725).
(8) Coproporphyrinogen III => Protoporphyrinogen IX. Coproporphyrinogen III + Oxygen <=> Protoporphyrinogen IX + 2 CO2 + 2 H2O (R03220, EC 1.3.3.3). Catalysed by coproporphyrinogen III oxidase: hemF (KMS41_07705). Alternatively: Coproporphyrinogen III + 2 S-Adenosyl-L-methionine <=> Protoporphyrinogen IX + 2 CO2 + 2 L-Methionine + 2 5'-Deoxyadenosine (R06895, EC 1.3.98.3). Catalysed by oxygen-independent coproporphyrinogen III oxidase: hemN (KMS41_03120).
(9) Protoporphyrinogen IX => Protoporphyrin. Protoporphyrinogen IX + 3 Acceptor <=> Protoporphyrin + 3 Reduced acceptor (R12605, EC 1.3.99.-). Catalysed by protoporphyrinogen IX oxidase: hemJ (KMS41_10720).
(10) Protoporphyrin => Heme. Protoporphyrin + Fe2+ <=> Heme + 2 H+ (R00310, EC 4.98.1.1). Catalysed by protoporphyrin/coproporphyrin ferrochelatase: hemH (KMS41_12430).

[Cobalamin biosynthesis, cobyrinate a,c-diamide => cobalamin (module M00122, partly present)]
(1) Cob(II)yrinate a,c diamide => Adenosyl cobyrinate a,c diamide. 2 ATP + 2 Cob(II)yrinate a,c diamide + [Reduced NADPH---hemoprotein reductase] <=> 2 Triphosphate + 2 Adenosyl cobyrinate a,c diamide + [Oxidized NADPH---hemoprotein reductase] (R12184, EC 2.5.1.17). Catalysed by cob(I)alamin adenosyltransferase: cobO (KMS41_06555).
(2) Adenosyl cobyrinate a,c diamide => Adenosyl cobyrinate hexaamide. Reaction R05225.
(3) Adenosyl cobyrinate hexaamide => Adenosyl cobinamide. ATP + Adenosyl cobyrinate hexaamide + (R)-1-Aminopropan-2-ol <=> ADP + Orthophosphate + Adenosyl cobinamide (R07302, EC 6.3.1.10). Catalysed by cobalamin biosynthesis protein CobC: cobD (KMS41_06495); adenosylcobinamide-phosphate synthase: cbiB (KMS41_06490).
(4) Adenosyl cobinamide => Adenosyl cobinamide phosphate. Adenosyl cobinamide + ATP <=> Adenosyl cobinamide phosphate + ADP (R05221, EC 2.7.1.156). Catalysed by adenosylcobinamide kinase / adenosylcobinamide-phosphate guanylyltransferase: cobU (KMS41_06570). Alternatively: Adenosyl cobinamide + GTP <=> Adenosyl cobinamide phosphate + GDP (R06558, EC 2.7.1.156). Catalysed by adenosylcobinamide kinase / adenosylcobinamide-phosphate guanylyltransferase: cobU.
  Alternative to steps 3-4: Adenosyl cobyrinate hexaamide => Adenosyl cobinamide phosphate. Adenosyl cobyrinate hexaamide + D-1-Aminopropan-2-ol O-phosphate + ATP <=> Adenosyl cobinamide phosphate + ADP + Orthophosphate (R06529, EC 6.3.1.10). Catalysed by cobalamin biosynthesis protein CobC: cobD; adenosylcobinamide-phosphate synthase: cbiB.
(5) Adenosyl cobinamide phosphate => Adenosine-GDP-cobinamide. Adenosyl cobinamide phosphate + GTP <=> Adenosine-GDP-cobinamide + Diphosphate (R05222, EC 2.7.7.62). Catalysed by adenosylcobinamide kinase / adenosylcobinamide-phosphate guanylyltransferase: cobU.
(6) New starting compound: Dimethylbenzimidazole => N1-(5-Phospho-alpha-D-ribosyl)-5,6-dimethylbenzimidazole. Nicotinate D-ribonucleotide + Dimethylbenzimidazole <=> Nicotinate + N1-(5-Phospho-alpha-D-ribosyl)-5,6-dimethylbenzimidazole + H+ (R04148, EC 2.4.2.21). Catalysed by nicotinate-nucleotide--dimethylbenzimidazole phosphoribosyltransferase: cobT (KMS41_04170).
(7) N1-(5-Phospho-alpha-D-ribosyl)-5,6-dimethylbenzimidazole => alpha-Ribazole. Reaction R04594.
(8) Adenosine-GDP-cobinamide + alpha-Ribazole => Cobamide coenzyme. Cobamide coenzyme + GMP <=> Adenosine-GDP-cobinamide + alpha-Ribazole (R05223, EC 2.7.8.26). Catalysed by adenosylcobinamide-GDP ribazoletransferase: KMS41_04165.

[Cobalamin biosynthesis, aerobic, uroporphyrinogen III => precorrin 2 => cobyrinate a,c-diamide (module M00925, partly present)]
(1) Uroporphyrinogen III => Precorrin 2. 2 S-Adenosyl-L-methionine + Uroporphyrinogen III <=> 2 S-Adenosyl-L-homocysteine + Precorrin 2 (R03194, EC 2.1.1.107). Catalysed by uroporphyrin-III C-methyltransferase / precorrin-2 dehydrogenase / sirohydrochlorin ferrochelatase: cysG (KMS41_00880); uroporphyrin-III C-methyltransferase: cobA (KMS41_06505).
(2) Precorrin 2 => Precorrin 3A. S-Adenosyl-L-methionine + Precorrin 2 <=> S-Adenosyl-L-homocysteine + Precorrin 3A + H+ (R03948, EC 2.1.1.130). Catalysed by precorrin-2/cobalt-factor-2 C20-methyltransferase: KMS41_06460.
(3) Precorrin 3A => Precorrin 3B. Precorrin 3A + Oxygen + NADH + H+ <=> Precorrin 3B + NAD+ + H2O (R05217, EC 1.14.13.83). Catalysed by precorrin-3B synthase: cobG (KMS41_06450).
(4) Precorrin 3B => Precorrin 4. S-Adenosyl-L-methionine + Precorrin 3B <=> S-Adenosyl-L-homocysteine + Precorrin 4 (R05180, EC 2.1.1.131). Catalysed by cobalt-precorrin 5A hydrolase / cobalt-factor III methyltransferase / precorrin-3B C17-methyltransferase: cobJ (KMS41_06465).
(5) Precorrin 4 => Precorrin 5. S-Adenosyl-L-methionine + Precorrin 4 <=> S-Adenosyl-L-homocysteine + Precorrin 5 (R05181, EC 2.1.1.133). Catalysed by precorrin-4/cobalt-precorrin-4 C11-methyltransferase: cobM (KMS41_06520).
(6) Precorrin 5 => Precorrin 6X. Reaction R05219.
(7) Precorrin 6X => Precorrin 6Y. Reaction R05150.
(8) Precorrin 6Y => Precorrin 8X. 2 S-Adenosyl-L-methionine + Precorrin 6Y <=> 2 S-Adenosyl-L-homocysteine + Precorrin 8X + CO2 (R05149, EC 2.1.1.132). Catalysed by precorrin-6B C5,15-methyltransferase / cobalt-precorrin-6B C5,C15-methyltransferase: cbiE (KMS41_06445).
(9) Precorrin 8X => Hydrogenobyrinate. Reaction R05177.
(10) Hydrogenobyrinate => Hydrogenobyrinate a,c diamide. Reaction R05224.
(11) Hydrogenobyrinate a,c diamide => Cob(II)yrinate a,c diamide. Hydrogenobyrinate a,c diamide + Cobalt ion + ATP + H2O <=> Cob(II)yrinate a,c diamide + Orthophosphate + ADP + H+ (R05227, EC 6.6.1.2). Catalysed by cobaltochelatase CobN: cobN (KMS41_06560); cobaltochelatase CobS: cobS (KMS41_10500); cobaltochelatase CobT: cobT (KMS41_10495).

[Pimeloyl-ACP biosynthesis, BioC-BioH pathway, malonyl-ACP => pimeloyl-ACP (module M00572, partly present)]
(1) Malonyl-[acyl-carrier protein] => Malonyl-[acp] methyl ester. Reaction R09543.
(2) Malonyl-[acp] methyl ester => 3-Ketoglutaryl-[acp] methyl ester. Malonyl-[acp] methyl ester + Malonyl-[acyl-carrier protein] <=> 3-Ketoglutaryl-[acp] methyl ester + CO2 + Acyl-carrier protein (R10115, EC 2.3.1.179, 2.3.1.41). Catalysed by 3-oxoacyl-[acyl-carrier-protein] synthase I: fabB (KMS41_11390); 3-oxoacyl-[acyl-carrier-protein] synthase II: KMS41_04110.
(3) 3-Ketoglutaryl-[acp] methyl ester => 3-Hydroxyglutaryl-[acp] methyl ester. Reaction R10116.
(4) 3-Hydroxyglutaryl-[acp] methyl ester => Enoylglutaryl-[acp] methyl ester. 3-Hydroxyglutaryl-[acp] methyl ester <=> Enoylglutaryl-[acp] methyl ester + H2O (R10117, EC 4.2.1.59). Catalysed by 3-hydroxyacyl-[acyl-carrier-protein] dehydratase: fabZ (KMS41_05760), fabZ (KMS41_19965).
(5) Enoylglutaryl-[acp] methyl ester => Glutaryl-[acp] methyl ester. Enoylglutaryl-[acp] methyl ester + NADPH + H+ <=> Glutaryl-[acp] methyl ester + NADP+ (R10118, EC 1.3.1.10). Catalysed by enoyl-[acyl-carrier protein] reductase I: fabI (KMS41_02135), fabI (KMS41_11385).
(6) Glutaryl-[acp] methyl ester => 3-Ketopimeloyl-[acp] methyl ester. Glutaryl-[acp] methyl ester + Malonyl-[acyl-carrier protein] <=> 3-Ketopimeloyl-[acp] methyl ester + CO2 + Acyl-carrier protein (R10119, EC 2.3.1.179, 2.3.1.41). Catalysed by 3-oxoacyl-[acyl-carrier-protein] synthase I: fabB; 3-oxoacyl-[acyl-carrier-protein] synthase II: KMS41_04110.
(7) 3-Ketopimeloyl-[acp] methyl ester => 3-Hydroxypimeloyl-[acp] methyl ester. Reaction R10120.
(8) 3-Hydroxypimeloyl-[acp] methyl ester => Enoylpimeloyl-[acp] methyl ester. 3-Hydroxypimeloyl-[acp] methyl ester <=> Enoylpimeloyl-[acp] methyl ester + H2O (R10121, EC 4.2.1.59). Catalysed by 3-hydroxyacyl-[acyl-carrier-protein] dehydratase: fabZ.
(9) Enoylpimeloyl-[acp] methyl ester => Pimeloyl-[acyl-carrier protein] methyl ester. Enoylpimeloyl-[acp] methyl ester + NADPH + H+ <=> Pimeloyl-[acyl-carrier protein] methyl ester + NADP+ (R10122, EC 1.3.1.10). Catalysed by enoyl-[acyl-carrier protein] reductase I: fabI.
(10) Pimeloyl-[acyl-carrier protein] methyl ester => Pimeloyl-[acyl-carrier protein]. Reaction R09725.

[Siroheme biosynthesis, glutamyl-tRNA => siroheme (module M00846, partly present)]
(1) L-Glutamyl-tRNA(Glu) => (S)-4-Amino-5-oxopentanoate. Reaction R04109.
(2) (S)-4-Amino-5-oxopentanoate => 5-Aminolevulinate. Reaction R02272 (KMS41_22645, KMS41_25350), as in step 3 of module M00121.
(3) 5-Aminolevulinate => Porphobilinogen. Reaction R00036 (hemB), as in step 4 of module M00121.
(4) Porphobilinogen => Hydroxymethylbilane. Reaction R00084 (hemC), as in step 5 of module M00121.
(5) Hydroxymethylbilane => Uroporphyrinogen III. Reaction R03165.
(6) Uroporphyrinogen III => Precorrin 2. Reaction R03194 (cysG, cobA), as in step 1 of module M00925.
(7) Precorrin 2 => Sirohydrochlorin. Precorrin 2 + NAD+ <=> Sirohydrochlorin + NADH + H+ (R03947, EC 1.3.1.76). Catalysed by uroporphyrin-III C-methyltransferase / precorrin-2 dehydrogenase / sirohydrochlorin ferrochelatase: cysG.
(8) Sirohydrochlorin => Siroheme. Siroheme + 2 H+ <=> Fe2+ + Sirohydrochlorin (R02864, EC 4.99.1.4). Catalysed by uroporphyrin-III C-methyltransferase / precorrin-2 dehydrogenase / sirohydrochlorin ferrochelatase: cysG.

[Pyridoxal phosphate biosynthesis, erythrose-4P => pyridoxal-P (module M00124, partly present)]
(1) D-Erythrose 4-phosphate <=> 4-Phospho-D-erythronate. Reaction R01825.
(2) 4-Phospho-D-erythronate <=> 2-Oxo-3-hydroxy-4-phosphobutanoate. Reaction R04210.
(3) 2-Oxo-3-hydroxy-4-phosphobutanoate <=> O-Phospho-4-hydroxy-L-threonine. O-Phospho-4-hydroxy-L-threonine + 2-Oxoglutarate <=> 2-Oxo-3-hydroxy-4-phosphobutanoate + L-Glutamate (R05085, EC 2.6.1.52). Catalysed by phosphoserine aminotransferase: KMS41_09010.
(4) O-Phospho-4-hydroxy-L-threonine => 2-Amino-3-oxo-4-phosphonooxybutyrate. O-Phospho-4-hydroxy-L-threonine + NAD+ <=> 2-Amino-3-oxo-4-phosphonooxybutyrate + NADH + H+ (R05681, EC 1.1.1.262). Catalysed by 4-hydroxythreonine-4-phosphate dehydrogenase: pdxA (KMS41_03255).
(5) 2-Amino-3-oxo-4-phosphonooxybutyrate => 3-Amino-2-oxopropyl phosphate. 2-Amino-3-oxo-4-phosphonooxybutyrate <=> 3-Amino-2-oxopropyl phosphate + CO2 (R07406, EC 1.1.1.262). Catalysed by 4-hydroxythreonine-4-phosphate dehydrogenase: pdxA.
(6) 3-Amino-2-oxopropyl phosphate => Pyridoxine phosphate. Reaction R05838.
(7) Pyridoxine phosphate => Pyridoxal phosphate. Pyridoxine phosphate + Oxygen <=> Hydrogen peroxide + Pyridoxal phosphate (R00278, EC 1.4.3.5). Catalysed by pyridoxamine 5'-phosphate oxidase: pdxH (KMS41_02115).

[Pantothenate biosynthesis, valine/L-aspartate => pantothenate (module M00119, partly present)]
(1) L-Valine <=> 3-Methyl-2-oxobutanoic acid. L-Valine + 2-Oxoglutarate <=> 3-Methyl-2-oxobutanoic acid + L-Glutamate (R01214, EC 2.6.1.42). Catalysed by branched-chain amino acid aminotransferase: KMS41_07550, KMS41_15335.
(2) 3-Methyl-2-oxobutanoic acid => 2-Dehydropantoate. 5,10-Methylenetetrahydrofolate + 3-Methyl-2-oxobutanoic acid + H2O <=> Tetrahydrofolate + 2-Dehydropantoate (R01226, EC 2.1.2.11). Catalysed by 3-methyl-2-oxobutanoate hydroxymethyltransferase: panB (KMS41_01630).
(3) 2-Dehydropantoate => (R)-Pantoate. Reaction R02472.
(4) New starting compound: L-Aspartate => beta-Alanine. Reaction R00489.
(5) (R)-Pantoate + beta-Alanine => Pantothenate. ATP + (R)-Pantoate + beta-Alanine <=> AMP + Diphosphate + Pantothenate (R02473, EC 6.3.2.1). Catalysed by pantoate--beta-alanine ligase: panC (KMS41_01625).

[Further reactions]
  Cobalt-sirohydrochlorin => Cobalt-factor III. Cobalt-sirohydrochlorin + S-Adenosyl-L-methionine <=> Cobalt-factor III + S-Adenosyl-L-homocysteine (R05808, EC 2.1.1.151). Catalysed by precorrin-2/cobalt-factor-2 C20-methyltransferase: KMS41_06460.
  Cobalt-factor III => Cobalt-precorrin 4. S-Adenosyl-L-methionine + Cobalt-factor III + Reduced acceptor <=> S-Adenosyl-L-homocysteine + Cobalt-precorrin 4 + Acceptor (R11580, EC 2.1.1.272). Catalysed by cobalt-precorrin 5A hydrolase / cobalt-factor III methyltransferase / precorrin-3B C17-methyltransferase: cobJ.
  Cobalt-precorrin 4 => Cobalt-precorrin 5A. Cobalt-precorrin 4 + S-Adenosyl-L-methionine <=> Cobalt-precorrin 5A + S-Adenosyl-L-homocysteine (R05810, EC 2.1.1.271). Catalysed by precorrin-4/cobalt-precorrin-4 C11-methyltransferase: cobM.
  Cobalt-precorrin 5A => Cobalt-precorrin 5B. Cobalt-precorrin 5A + H2O <=> Cobalt-precorrin 5B + Acetaldehyde (R07772, EC 3.7.1.12). Catalysed by cobalt-precorrin 5A hydrolase / cobalt-factor III methyltransferase / precorrin-3B C17-methyltransferase: cobJ.
  Cobalt-dihydro-precorrin 6 => Cobalt-precorrin 7. Cobalt-dihydro-precorrin 6 + S-Adenosyl-L-methionine <=> Cobalt-precorrin 7 + S-Adenosyl-L-homocysteine + CO2 (R07774, EC 2.1.1.196). Catalysed by precorrin-6B C5,15-methyltransferase / cobalt-precorrin-6B C5,C15-methyltransferase: cbiE.
  Cobalt-precorrin 7 => Cobalt-precorrin 8. Cobalt-precorrin 7 + S-Adenosyl-L-methionine <=> Cobalt-precorrin 8 + S-Adenosyl-L-homocysteine (R07775, EC 2.1.1.289). Catalysed by precorrin-6B C5,15-methyltransferase / cobalt-precorrin-6B C5,C15-methyltransferase: cbiE.
  (1R,6R)-6-Hydroxy-2-succinylcyclohexa-2,4-diene-1-carboxylate => 2-Succinylbenzoate. 2-Succinylbenzoate + H2O <=> (1R,6R)-6-Hydroxy-2-succinylcyclohexa-2,4-diene-1-carboxylate (R04031, EC 4.2.1.113). Catalysed by o-succinylbenzoate synthase: menC (KMS41_24610).
  GTP => 2,5-Diamino-6-(5-phospho-D-ribosylamino)pyrimidin-4(3H)-one. GTP + 4 H2O <=> Formate + 2,5-Diamino-6-(5-phospho-D-ribosylamino)pyrimidin-4(3H)-one + 2 Orthophosphate (R00425, EC 3.5.4.25). Catalysed by 3,4-dihydroxy 2-butanone 4-phosphate synthase / GTP cyclohydrolase II: ribB (KMS41_02170).
  2,5-Diamino-6-(5-phospho-D-ribosylamino)pyrimidin-4(3H)-one => 5-Amino-6-(5'-phosphoribosylamino)uracil. 2,5-Diamino-6-(5-phospho-D-ribosylamino)pyrimidin-4(3H)-one + H2O <=> 5-Amino-6-(5'-phosphoribosylamino)uracil + Ammonia (R03459, EC 3.5.4.26). Catalysed by diaminohydroxyphosphoribosylaminopyrimidine deaminase / 5-amino-6-(5-phosphoribosylamino)uracil reductase: ribD (KMS41_03610).
  5-Amino-6-(5'-phosphoribosylamino)uracil => 5-Amino-6-(5'-phospho-D-ribitylamino)uracil. 5-Amino-6-(5'-phospho-D-ribitylamino)uracil + NADP+ <=> 5-Amino-6-(5'-phosphoribosylamino)uracil + NADPH + H+ (R03458, EC 1.1.1.193). Catalysed by diaminohydroxyphosphoribosylaminopyrimidine deaminase / 5-amino-6-(5-phosphoribosylamino)uracil reductase: ribD.
  D-Ribulose 5-phosphate => L-3,4-Dihydroxybutan-2-one 4-phosphate. D-Ribulose 5-phosphate <=> L-3,4-Dihydroxybutan-2-one 4-phosphate + Formate (R07281, EC 4.1.99.12). Catalysed by 3,4-dihydroxy 2-butanone 4-phosphate synthase / GTP cyclohydrolase II: ribB.
  4-Amino-2-methyl-5-(phosphooxymethyl)pyrimidine => 4-Amino-5-hydroxymethyl-2-methylpyrimidine diphosphate. ATP + 4-Amino-2-methyl-5-(phosphooxymethyl)pyrimidine <=> ADP + 4-Amino-5-hydroxymethyl-2-methylpyrimidine diphosphate (R04509, EC 2.7.4.7). Catalysed by hydroxymethylpyrimidine/phosphomethylpyrimidine kinase: thiD (KMS41_01050).
  Demethylmenaquinol => Menaquinol. Demethylmenaquinol + S-Adenosyl-L-methionine <=> Menaquinol + S-Adenosyl-L-homocysteine (R09736, EC 2.1.1.163). Catalysed by demethylmenaquinone methyltransferase / 2-methoxy-6-polyprenyl-1,4-benzoquinol methylase: ubiE (KMS41_08715).
  4-Hydroxybenzoate + all-trans-Polyprenyl diphosphate => 4-Hydroxy-3-polyprenylbenzoate. all-trans-Polyprenyl diphosphate + 4-Hydroxybenzoate <=> 4-Hydroxy-3-polyprenylbenzoate + Diphosphate (R05000, EC 2.5.1.39). Catalysed by 4-hydroxybenzoate polyprenyltransferase: ubiA (KMS41_02110).
  2-Polyprenyl-6-hydroxyphenol => 2-Polyprenyl-6-methoxyphenol. 2-Polyprenyl-6-hydroxyphenol + S-Adenosyl-L-methionine <=> 2-Polyprenyl-6-methoxyphenol + S-Adenosyl-L-homocysteine (R08769, EC 2.1.1.222). Catalysed by 2-polyprenyl-6-hydroxyphenyl methylase / 3-demethylubiquinone-9 3-methyltransferase: ubiG (KMS41_09910).
  2-Methoxy-6-all-trans-polyprenyl-1,4-benzoquinol => 5-Methoxy-2-methyl-3-(all-trans-polyprenyl)benzene-1,4-diol. S-Adenosyl-L-methionine + 2-Methoxy-6-all-trans-polyprenyl-1,4-benzoquinol <=> S-Adenosyl-L-homocysteine + 5-Methoxy-2-methyl-3-(all-trans-polyprenyl)benzene-1,4-diol (R09737, EC 2.1.1.201). Catalysed by demethylmenaquinone methyltransferase / 2-methoxy-6-polyprenyl-1,4-benzoquinol methylase: ubiE.
  3-Demethylubiquinol => Ubiquinol. S-Adenosyl-L-methionine + 3-Demethylubiquinol <=> S-Adenosyl-L-homocysteine + Ubiquinol (R12657, EC 2.1.1.64). Catalysed by 2-polyprenyl-6-hydroxyphenyl methylase / 3-demethylubiquinone-9 3-methyltransferase: ubiG.
  Coproporphyrin III => Fe-coproporphyrin III. Fe-coproporphyrin III + 2 H+ <=> Coproporphyrin III + Fe2+ (R11329, EC 4.99.1.9). Catalysed by protoporphyrin/coproporphyrin ferrochelatase: hemH.
  Glycine => Iminoglycine. Glycine + Oxygen <=> Iminoglycine + Hydrogen peroxide (R07463, EC 1.4.3.19). Catalysed by glycine oxidase: thiO (KMS41_01045).
  Glycine => 5-Aminolevulinate. Succinyl-CoA + Glycine <=> 5-Aminolevulinate + CoA + CO2 (R00830, EC 2.3.1.37). Catalysed by 5-aminolevulinate synthase: hemA (KMS41_01565).
  7,8-Dihydroneopterin => 6-(Hydroxymethyl)-7,8-dihydropterin. 7,8-Dihydroneopterin <=> Glycolaldehyde + 6-(Hydroxymethyl)-7,8-dihydropterin (R03504, EC 4.1.2.25). Catalysed by 7,8-dihydroneopterin aldolase/epimerase/oxygenase: folB (KMS41_04870).
  6-(Hydroxymethyl)-7,8-dihydropterin => Dihydropteroate. 6-(Hydroxymethyl)-7,8-dihydropterin + 4-Aminobenzoate <=> Dihydropteroate + H2O (R03066, EC 2.5.1.15). Catalysed by dihydropteroate synthase: folP (KMS41_04865).
  6-Hydroxymethyl-7,8-dihydropterin diphosphate => Dihydropteroate. 6-Hydroxymethyl-7,8-dihydropterin diphosphate + 4-Aminobenzoate <=> Diphosphate + Dihydropteroate (R03067, EC 2.5.1.15). Catalysed by dihydropteroate synthase: folP.
  D-Glucose 1-phosphate => UDP-glucose. UTP + D-Glucose 1-phosphate <=> Diphosphate + UDP-glucose (R00289, EC 2.7.7.9). Catalysed by UTP--glucose-1-phosphate uridylyltransferase: galU (KMS41_12325).
  Thiamin monophosphate => Thiamine. Thiamin monophosphate + H2O <=> Thiamine + Orthophosphate (R02135, EC 3.1.3.1). Catalysed by alkaline phosphatase: KMS41_18950.
  L-Glutamine => Carbamoyl phosphate. 2 ATP + L-Glutamine + HCO3- + H2O <=> 2 ADP + Orthophosphate + L-Glutamate + Carbamoyl phosphate (R00575, EC 6.3.5.5). Catalysed by carbamoyl-phosphate synthase large subunit: carB (KMS41_07380); carbamoyl-phosphate synthase small subunit: carA (KMS41_07370).
  Orotate + 5-Phospho-alpha-D-ribose 1-diphosphate => Orotidine 5'-phosphate. Orotidine 5'-phosphate + Diphosphate <=> Orotate + 5-Phospho-alpha-D-ribose 1-diphosphate (R01870, EC 2.4.2.10). Catalysed by orotate phosphoribosyltransferase: pyrE (KMS41_03110).
  Orotidine 5'-phosphate => UMP. Orotidine 5'-phosphate <=> UMP + CO2 (R00965, EC 4.1.1.23). Catalysed by orotidine-5'-phosphate decarboxylase: pyrF (KMS41_11185).
  Iminoaspartate => Quinolinate. Quinolinate + 2 H2O + Orthophosphate <=> Iminoaspartate + Glycerone phosphate (R04292, EC 2.5.1.72). Catalysed by quinolinate synthase: nadA (KMS41_18295).
  GTP => (8S)-3',8-Cyclo-7,8-dihydroguanosine 5'-triphosphate. GTP + S-Adenosyl-L-methionine + Reduced acceptor <=> (8S)-3',8-Cyclo-7,8-dihydroguanosine 5'-triphosphate + 5'-Deoxyadenosine + L-Methionine + Acceptor (R09394, EC 4.1.99.22). Catalysed by GTP 3',8-cyclase: moaA (KMS41_04580).
  (8S)-3',8-Cyclo-7,8-dihydroguanosine 5'-triphosphate => Precursor Z. (8S)-3',8-Cyclo-7,8-dihydroguanosine 5'-triphosphate + H2O <=> Precursor Z + Diphosphate (R11372, EC 4.6.1.17). Catalysed by cyclic pyranopterin monophosphate synthase: moaC (KMS41_05715).
  Molybdopterin => Adenylated molybdopterin. ATP + Molybdopterin <=> Diphosphate + Adenylated molybdopterin (R09726, EC 2.7.7.75). Catalysed by molybdopterin adenylyltransferase: mog (KMS41_14935).
  ADP => ATP. ATP + NDP <=> ADP + Nucleoside triphosphate (R00331, EC 2.7.4.6). Catalysed by nucleoside-diphosphate kinase: ndk.
  5,10-Methylenetetrahydrofolate <=> 5,10-Methenyltetrahydrofolate. 5,10-Methylenetetrahydrofolate + NADP+ <=> 5,10-Methenyltetrahydrofolate + NADPH (R01220, EC 1.5.1.5). Catalysed by methylenetetrahydrofolate dehydrogenase (NADP+) / methenyltetrahydrofolate cyclohydrolase: folD (KMS41_16110).
  5,10-Methenyltetrahydrofolate <=> 10-Formyltetrahydrofolate. 5,10-Methenyltetrahydrofolate + H2O <=> 10-Formyltetrahydrofolate + H+ (R01655, EC 3.5.4.9). Catalysed by methylenetetrahydrofolate dehydrogenase (NADP+) / methenyltetrahydrofolate cyclohydrolase: folD.
  7,8-Dihydroneopterin 3'-triphosphate => 7,8-Dihydroneopterin. 7,8-Dihydroneopterin 3'-triphosphate + 3 H2O <=> 7,8-Dihydroneopterin + 3 Orthophosphate (R04620, EC 3.1.3.1). Catalysed by alkaline phosphatase: KMS41_18950.
  Phylloquinone => Phylloquinol. Phylloquinone + NADH + H+ <=> Phylloquinol + NAD+ (R03816, EC 1.6.5.2). Catalysed by NAD(P)H dehydrogenase (quinone): wrbA (KMS41_22345).
  GTP => 7,8-Dihydroneopterin 3'-triphosphate. GTP + H2O <=> 7,8-Dihydroneopterin 3'-triphosphate + Formate (R00424, EC 3.5.4.16). Catalysed by GTP cyclohydrolase IA: folE (KMS41_05340).
  7,8-Dihydroneopterin 3'-triphosphate => 6-Pyruvoyltetrahydropterin. 7,8-Dihydroneopterin 3'-triphosphate <=> 6-Pyruvoyltetrahydropterin + Triphosphate (R04286, EC 4.2.3.12). Catalysed by 6-pyruvoyltetrahydropterin/6-carboxytetrahydropterin synthase: queD (KMS41_10025).
  Menaquinone => Menaquinol. Menaquinone + H+ + NADH <=> Menaquinol + NAD+ (R02964, EC 1.6.5.2). Catalysed by NAD(P)H dehydrogenase (quinone): wrbA.
  4-Amino-5-hydroxymethyl-2-methylpyrimidine => 4-Amino-2-methyl-5-(phosphooxymethyl)pyrimidine. ATP + 4-Amino-5-hydroxymethyl-2-methylpyrimidine <=> ADP + 4-Amino-2-methyl-5-(phosphooxymethyl)pyrimidine (R03471, EC 2.7.1.49). Catalysed by hydroxymethylpyrimidine/phosphomethylpyrimidine kinase: thiD.
  Enzyme N6-(dihydrolipoyl)lysine <=> Enzyme N6-(lipoyl)lysine. Enzyme N6-(dihydrolipoyl)lysine + NAD+ <=> Enzyme N6-(lipoyl)lysine + NADH + H+ (R07618, EC 1.8.1.4). Catalysed by dihydrolipoyl dehydrogenase: lpdA (KMS41_05625), lpdA (KMS41_10380), lpdA (KMS41_14820).
  Pyridoxal <=> Pyridoxal phosphate. ATP + Pyridoxal <=> ADP + Pyridoxal phosphate (R00174, EC 2.7.1.35). Catalysed by pyridoxine kinase: pdxY (KMS41_09695).
  L-Methionine => S-Adenosyl-L-methionine. Orthophosphate + Diphosphate + S-Adenosyl-L-methionine <=> ATP + L-Methionine + H2O (R00177, EC 2.5.1.6). Catalysed by S-adenosylmethionine synthetase: metK (KMS41_11330).
  Nicotinamide => Nicotinate. Nicotinamide + H2O <=> Nicotinate + Ammonia (R01268, EC 3.5.1.19). Catalysed by nicotinamidase/pyrazinamidase: pncA (KMS41_07260).
  Nicotinate => Nicotinate D-ribonucleotide. Nicotinate D-ribonucleotide + Diphosphate + ADP + Orthophosphate <=> Nicotinate + 5-Phospho-alpha-D-ribose 1-diphosphate + ATP + H2O + H+ (R01724, EC 6.3.4.21). Catalysed by nicotinate phosphoribosyltransferase: pncB (KMS41_00560).
  Cob(I)alamin => Cobamide coenzyme. ATP + Cob(I)alamin <=> Triphosphate + Cobamide coenzyme (R01492, EC 2.5.1.17). Catalysed by cob(I)alamin adenosyltransferase: cobO.
  Pyridoxine <=> Pyridoxine phosphate. ATP + Pyridoxine <=> ADP + Pyridoxine phosphate (R01909, EC 2.7.1.35). Catalysed by pyridoxine kinase: pdxY.
  Reduced FMN => Dimethylbenzimidazole. Reduced FMN + Oxygen <=> Dimethylbenzimidazole + D-Erythrose 4-phosphate + H2O (R09083, EC 1.13.11.79). Catalysed by 5,6-dimethylbenzimidazole synthase: bluB (KMS41_01190).
  Octanoic acid => [Lipoyl-carrier protein E2]-N6-octanoyl-L-lysine. ATP + Octanoic acid + Lipoyl-carrier protein E2 <=> [Lipoyl-carrier protein E2]-N6-octanoyl-L-lysine + AMP + Diphosphate (R12429, EC 6.3.1.20). Catalysed by lipoate---protein ligase: KMS41_04605.

[Other genes on the map]
  folK (KMS41_04875): 2-amino-4-hydroxy-6-hydroxymethyldihydropteridine diphosphokinase [K00950; EC 2.7.6.3]

[Modules complete in this genome]
  Adenine ribonucleotide biosynthesis, IMP => ADP,ATP (M00049)
  Pyrimidine ribonucleotide biosynthesis, UMP => UDP/UTP,CDP/CTP (M00052)
  Glutathione biosynthesis, glutamate => glutathione (M00118)
  Coenzyme A biosynthesis, pantothenate => CoA (M00120)
  Lipoic acid biosynthesis, plants and bacteria, octanoyl-ACP => dihydrolipoyl-E2/H (M00881)
